One subsystem of EMBL GEMs Methylovorus glucosetrophus SIP3 4, a genome-scale metabolic model of Methylovorus glucosetrophus SIP3 4: 6 reactions and 8 genes.
The model file names no subsystems; reactions are grouped by the subsystem or pathway that their identifiers have in BiGG, VMH, KEGG or MetaCyc, so a group may be only a fragment of its pathway.

reaction | equation | compartment | EC | gene rule | PMID
Alanine racemase | L-Alanine ⇌ D-Alanine | cytosol | 5.1.1.1 | WP_015830124.1 | -
D-Amino acid dehydrogenase | D-Alanine + Flavin adenine dinucleotide oxidized + H2O → Flavin adenine dinucleotide reduced + Ammonium + Pyruvate | cytosol | 1.4.99.1 | WP_015830478.1 | -
L-alanine transaminase | 2-Oxoglutarate + L-Alanine ⇌ L-Glutamate + Pyruvate | cytosol | 2.6.1.2 | WP_015829677.1 or WP_015830259.1 | -
Aspartate transaminase | 2-Oxoglutarate + L-Aspartate ⇌ L-Glutamate + Oxaloacetate | cytosol | 2.6.1.1 | WP_015829677.1 or WP_015829994.1 or WP_015830259.1 or WP_041370206.1 | -
Aspartate semialdehyde dehydrogenase  irreversible | 4-Phospho-L-aspartate + H+ + Nicotinamide adenine dinucleotide phosphate - reduced → L-Aspartate 4-semialdehyde + Nicotinamide adenine dinucleotide phosphate + Phosphate | cytosol | 1.2.1.11 | WP_015830219.1 | -
L-aspartate oxidase | L-Aspartate + H2O + O2 → Hydrogen peroxide + Ammonium + Oxaloacetate | cytosol | 1.4.3.2 | WP_015830421.1 | -

Subsystem: Alanine and Aspartate Metabolism